Path2Models BMID000000142214: Zeatin biosynthesis
Organism: Vibrio cholerae serotype O1 (strain ATCC 39541 / Ogawa 395 / O395)
1 reaction and 1 gene.
The model assigns no subsystems; reactions are grouped by the KEGG pathway of their KEGG reaction, so a group may be only a fragment of its pathway. Arrows are two-way because the pipeline did not curate directions.

1. delta2-isopentenyl-diphosphate:tRNA isopentenyltransferase (MNXR59223_i), EC 2.5.1.75, 2.5.1.8
   Dimethylallyl diphosphate + polynucleotide ⇌ diphosphate(3-) + tRNA containing 6-isopentenyladenosine  (intracellular)
   Genes: VC395_0389